Lactobacillus helveticus strain CAUH18 (Tjmoutinho/Lactobacillus): Fatty acid elongation
Organism: Lactobacillus helveticus
6 reactions and 1 gene.
The model file names no subsystems; reactions are grouped by the subsystem or pathway that their identifiers have in BiGG, VMH, KEGG or MetaCyc, so a group may be only a fragment of its pathway.

- Acetyl-CoA + Hexanoyl-CoA <=> CoA + 3-Oxooctanoyl-CoA in the cytosol. Hexanoyl-CoA:acetyl-CoA C-acyltransferase (EC 2.3.1.16), encoded by 1587_._25_._peg_._1714.
- Acetyl-CoA + Octanoyl-CoA <=> CoA + 3-Oxodecanoyl-CoA in the cytosol. Octanoyl-CoA:acetyl-CoA C-acyltransferase (EC 2.3.1.16), encoded by 1587_._25_._peg_._1714.
- Acetyl-CoA + Myristoyl-CoA <=> CoA + 3-Oxopalmitoyl-CoA in the cytosol. myristoyl-CoA:acetylCoA C-myristoyltransferase (EC 2.3.1.155, 2.3.1.16), encoded by 1587_._25_._peg_._1714.
- Acetyl-CoA + Decanoyl-CoA <=> CoA + 3-Oxododecanoyl-CoA in the cytosol. Decanoyl-CoA:acetyl-CoA C-acyltransferase (EC 2.3.1.16), encoded by 1587_._25_._peg_._1714.
- Acetyl-CoA + Butyryl-CoA <=> CoA + 3-Oxohexanoyl-CoA in the cytosol. butanoyl-CoA:acetyl-CoA C-butanoyltransferase (EC 2.3.1.16, 2.3.1.9), encoded by 1587_._25_._peg_._1714 or 1587_._25_._peg_._1714.
- Acetyl-CoA + Lauroyl-CoA <=> CoA + 3-Oxotetradecanoyl-CoA in the cytosol. Lauroyl-CoA:acetyl-CoA C-acyltransferase (EC 2.3.1.16), encoded by 1587_._25_._peg_._1714.